Thiamine metabolism - Helicobacter pylori SouthAfrica7
KEGG pathway hes00730
Organism: Helicobacter pylori SouthAfrica7 (Prokaryotes > Bacteria > Campylobacterota > Helicobacter)
The steps and any description are KEGG's general ones. This genome's genes are matched to them by orthology.
Class: Metabolism > Metabolism of cofactors and vitamins

Thiamine salvage pathway, HMP/HET => TMP (module M00899, complete in this genome)
1. 5-(2-Hydroxyethyl)-4-methylthiazole => 4-Methyl-5-(2-phosphooxyethyl)thiazole. ATP + 5-(2-Hydroxyethyl)-4-methylthiazole <=> ADP + 4-Methyl-5-(2-phosphooxyethyl)thiazole (R04448, EC 2.7.1.50). Catalysed by hydroxyethylthiazole kinase: HPSA_04110.
2. New starting compound: 4-Amino-5-hydroxymethyl-2-methylpyrimidine => 4-Amino-2-methyl-5-(phosphooxymethyl)pyrimidine. ATP + 4-Amino-5-hydroxymethyl-2-methylpyrimidine <=> ADP + 4-Amino-2-methyl-5-(phosphooxymethyl)pyrimidine (R03471, EC 2.7.1.49). Catalysed by hydroxymethylpyrimidine/phosphomethylpyrimidine kinase: HPSA_04105.
3. 4-Amino-2-methyl-5-(phosphooxymethyl)pyrimidine => 4-Amino-5-hydroxymethyl-2-methylpyrimidine diphosphate. ATP + 4-Amino-2-methyl-5-(phosphooxymethyl)pyrimidine <=> ADP + 4-Amino-5-hydroxymethyl-2-methylpyrimidine diphosphate (R04509, EC 2.7.4.7). Catalysed by hydroxymethylpyrimidine/phosphomethylpyrimidine kinase: HPSA_04105.
4. 4-Amino-5-hydroxymethyl-2-methylpyrimidine diphosphate + 4-Methyl-5-(2-phosphooxyethyl)thiazole => Thiamin monophosphate. 4-Amino-5-hydroxymethyl-2-methylpyrimidine diphosphate + 4-Methyl-5-(2-phosphooxyethyl)thiazole <=> Diphosphate + Thiamin monophosphate (R03223, EC 2.5.1.3). Catalysed by thiamine-phosphate pyrophosphorylase: thiE (HPSA_04100).

Further reactions
- 4-Amino-5-hydroxymethyl-2-methylpyrimidine diphosphate + 2-(2-Carboxy-4-methylthiazol-5-yl)ethyl phosphate => Thiamin monophosphate. 4-Amino-5-hydroxymethyl-2-methylpyrimidine diphosphate + 2-(2-Carboxy-4-methylthiazol-5-yl)ethyl phosphate <=> Thiamin monophosphate + Diphosphate + CO2 (R10712, EC 2.5.1.3). Catalysed by thiamine-phosphate pyrophosphorylase: thiE.
- Thiamine => Thiamin diphosphate. ATP + Thiamine <=> AMP + Thiamin diphosphate (R00619, EC 2.7.6.2). Catalysed by thiamine pyrophosphokinase: HPSA_06335.
- Thiamin diphosphate => Thiamin triphosphate. Thiamin diphosphate + ADP <=> Thiamin triphosphate + AMP (R11319, EC 2.7.4.3). Catalysed by adenylate kinase: adk (HPSA_02900).
- Thiamine => 4-Amino-5-hydroxymethyl-2-methylpyrimidine + 5-(2-Hydroxyethyl)-4-methylthiazole. Thiamine + H2O <=> 4-Amino-5-hydroxymethyl-2-methylpyrimidine + 5-(2-Hydroxyethyl)-4-methylthiazole + H+ (R02133, EC 3.5.99.2). Catalysed by thiaminase (transcriptional activator TenA): HPSA_06325.
- 4-Amino-5-aminomethyl-2-methylpyrimidine => 4-Amino-5-hydroxymethyl-2-methylpyrimidine. 4-Amino-5-aminomethyl-2-methylpyrimidine + H2O <=> 4-Amino-5-hydroxymethyl-2-methylpyrimidine + Ammonia (R09993, EC 3.5.99.2). Catalysed by thiaminase (transcriptional activator TenA): HPSA_06325.
- D-Glyceraldehyde 3-phosphate + Pyruvate => 1-Deoxy-D-xylulose 5-phosphate. Pyruvate + D-Glyceraldehyde 3-phosphate <=> 1-Deoxy-D-xylulose 5-phosphate + CO2 (R05636, EC 2.2.1.7). Catalysed by 1-deoxy-D-xylulose-5-phosphate synthase: HPSA_01760.
- [Enzyme]-cysteine + L-Cysteine => [Enzyme]-S-sulfanylcysteine. [Enzyme]-cysteine + L-Cysteine <=> [Enzyme]-S-sulfanylcysteine + L-Alanine (R07460, EC 2.8.1.7). Catalysed by cysteine desulfurase: HPSA_01115.

Modules complete in this genome
- Thiamine salvage pathway, HMP/HET => TMP (M00899)
